Model Exported from COBRA Toolbox (emilpaulitz/PCM): porphyrin and chlorophyll metabolism
Organism: an organism or community that the file does not name
29 reactions and 28 genes.

- NADPH + Divinyl chlorophyllide a <=> NADP+ + H+, proton + Chlorophyllide a in the chloroplast. chlorophyllide-a:NADP+ oxidoreductase (EC 1.3.1.75), encoded by ATTul_0_5G26160.
- NADP+ + Chlorophyllide a <=> NADPH + H+, proton + Protochlorophyllide in the chloroplast. Chlorophyllide-a:NADP+ 7,8-oxidoreductase (EC 1.3.1.33), encoded by ATTul_0_4G34930 or ATTul_0_5G52710.
- NADPH + H+, proton + L-Glutamyl-tRNA(Glu) <=> NADP+ + tRNA(Glu) + S-4-Amino-5-oxopentanoate in the chloroplast. L-glutamate-semialdehyde: NADP+ oxidoreductase(L-glutamyl-tRNA(Glu)-forming) (EC 1.2.1.70), no gene assigned.
- S-4-Amino-5-oxopentanoate => 5-Aminolevulinate in the chloroplast. (S)-4-Amino-5-oxopentanoate 4,5-aminomutase (EC 5.4.3.8), encoded by ATTul_0_3G43920 or ATTul_0_5G61750.
- 2 5-Aminolevulinate => 2 H2O, water + H+, proton + Porphobilinogen in the chloroplast. porphobilinogen synthase (EC 4.2.1.24), encoded by ATTul_0_1G62510.
- H2O, water + 4 Porphobilinogen => 4 Ammonia + Hydroxymethylbilane in the chloroplast. uroporphyrinogen I synthetase d0 (EC 2.5.1.61), encoded by ATTul_0_5G16870.
- Hydroxymethylbilane <=> H2O, water + Uroporphyrinogen_III in the chloroplast. URO-synthase_d0 (EC 4.2.1.75), encoded by ATTul_0_2G25890.
- H2O, water + Adenosine 5-triphosphate + Magnesium_cation + Protoporphyrin <=> Adenosine 5-diphosphate + Orthophosphate + 3 H+, proton + Magnesium_protoporphyrin in the chloroplast. Mg-protoporphyrin IX magnesio-lyase d0 (EC 6.6.1.1), encoded by (ATTul_0_1G17360 and ATTul_0_4G26370 and ATTul_0_5G21320) or (ATTul_0_1G17360 and ATTul_0_5G21320 and ATTul_0_5G44780).
- NADP+ + Divinyl chlorophyllide a <=> NADPH + 3 H+, proton + Divinylprotochlorophyllide in the chloroplast. chlorophyllide-a:NADP+ 7,8-oxidoreductase (EC 1.3.1.33), encoded by ATTul_0_4G34930 or ATTul_0_5G52710.
- NADPH + H+, proton + Divinylprotochlorophyllide => NADP+ + Protochlorophyllide in the chloroplast. chlorophyllide-a:NADP+ oxidoreductase (EC 1.3.1.75), encoded by ATTul_0_5G26160.
- NADPH + O2, oxygen + H+, proton + Chlorophyllide a => H2O, water + NADP+ + 7(1)-Hydroxychlorophyllide_a in the chloroplast. chlorophyllide-a,NADPH:oxygen 7(1)-oxidoreductase (hydroxylating) (EC 1.14.13.122), encoded by ATTul_0_1G42850.
- O2, oxygen + 4 H+, proton + 4 Fe2+ <=> 2 H2O, water + 4 Fe3+ in the chloroplast. Fe(II):oxygen oxidoreductase; (EC 1.16.3.1), encoded by At2g40300 or At3g11050 or At3g56090 or At5g01600.
- NADPH + O2, oxygen + H+, proton + 7(1)-Hydroxychlorophyllide_a => 2 H2O, water + NADP+ + Chlorophyllide_b in the chloroplast. 7(1)-hydroxychlorophyllide-a,NADPH:oxygen 7(1)-oxidoreductase (EC 1.14.13.122), encoded by ATTul_0_1G42850.
- 2 H+, proton + [PR010401] Phytyl_diphosphate + Chlorophyllide_b <=> Diphosphate, Pyrophosphate + [PR010401] Chlorophyll_b in the chloroplast. chlorophyll synthase (EC 2.5.1.62), encoded by ATTul_0_3G46850.
- H+, proton + Chlorophyllide a + [PR010401] Phytyl_diphosphate <=> Diphosphate, Pyrophosphate + [PR010401] Chlorophyll_a in the chloroplast. chlorophyll synthase (EC 2.5.1.62), encoded by ATTul_0_3G46850.
- NAD+ + 7(1)-Hydroxychlorophyll_a <=> NADH + [PR010401] Chlorophyll_b in the chloroplast. chlorophyllide b reductase d0 (EC 1.1.1.294), encoded by ATTul_0_5G13650.
- NADP+ + 7(1)-Hydroxychlorophyll_a <=> NADPH + [PR010401] Chlorophyll_b in the chloroplast. chlorophyllide b reductase d0 (EC 1.1.1.294), encoded by ATTul_0_5G13650.
- NAD+ + 7(1)-Hydroxychlorophyllide_a <=> NADH + H+, proton + Chlorophyllide_b in the chloroplast. chlorophyllide b reductase d0 (EC 1.1.1.294), encoded by ATTul_0_5G13650.
- 2 NADPH + 2 O2, oxygen + 2 H+, proton + Chlorophyllide a => 3 H2O, water + 2 NADP+ + Chlorophyllide_b in the chloroplast. chlorophyllide-a oxygenase (EC 1.14.13.122), encoded by ATTul_0_1G42850.
- NADP+ + 7(1)-Hydroxychlorophyllide_a <=> NADPH + H+, proton + Chlorophyllide_b in the chloroplast. chlorophyllide b reductase d0 (EC 1.1.1.294), encoded by ATTul_0_5G13650.
- 4 H+, proton + Uroporphyrinogen_III => 4 CO2, carbon dioxide + Coproporphyrinogen_III in the chloroplast. uroporphyrinogen III decarboxylase d0 (EC 4.1.1.37), encoded by ATTul_0_2G39300 or ATTul_0_3G23940.
- O2, oxygen + 2 H+, proton + Coproporphyrinogen_III => 2 H2O, water + 2 CO2, carbon dioxide + Protoporphyrinogen_IX in the chloroplast. coproporphyrinogen III oxidase d0 (EC 1.3.3.3), encoded by ATTul_0_1G12440 or ATTul_0_4G13610.
- 3 O2, oxygen + Protoporphyrinogen_IX => 3 Hydrogen peroxide + Protoporphyrin in the chloroplast. protoporphyrinogen-IX:oxygen oxidoreductase (EC 1.3.3.4), encoded by ATTul_0_4G12020.
- Protoporphyrin + Fe2+ <=> 2 H+, proton + Heme in the chloroplast. protoheme ferro-lyase (protoporphyrin-forming) (EC 4.98.1.1), encoded by At2g30390 or At5g26030.
- NADPH + O2, oxygen + H+, proton + Magnesium protoporphyrin monomethyl ester => H2O, water + NADP+ + 13(1)-Hydroxy-magnesium-protoporphyrin IX 13-monomethyl ester in the chloroplast. magnesium-protoporphyrin IX monomethyl ester (oxidative) cyclase (EC 1.14.13.81), encoded by ATTul_0_3G51770.
- NADPH + O2, oxygen + H+, proton + 13(1)-Hydroxy-magnesium-protoporphyrin IX 13-monomethyl ester => 2 H2O, water + NADP+ + 13(1)-Oxo-magnesium-protoporphyrin IX 13-monomethyl ester in the chloroplast. magnesium-protoporphyrin IX monomethyl ester (oxidative) cyclase (EC 1.14.13.81), encoded by ATTul_0_3G51770.
- NADPH + O2, oxygen + 13(1)-Oxo-magnesium-protoporphyrin IX 13-monomethyl ester => 2 H2O, water + NADP+ + Divinylprotochlorophyllide in the chloroplast. magnesium-protoporphyrin IX monomethyl ester (oxidative) cyclase (EC 1.14.13.81), encoded by ATTul_0_3G51770.
- S-Adenosylmethionine + Magnesium_protoporphyrin <=> Adenosylhomocysteine + Magnesium protoporphyrin monomethyl ester in the chloroplast. S-adenosyl-L-methionine:magnesium-protoporphyrin-IX O-methyltransferase (EC 2.1.1.11), encoded by ATTul_0_4G32440.
- Adenosine 5-triphosphate + Glutamate + tRNA(Glu) => Diphosphate, Pyrophosphate + Adenosine 5-monophosphate + L-Glutamyl-tRNA(Glu) in the chloroplast. glutamate-tRNA synthetase (EC 6.1.1.17), no gene assigned.